Pathway: 2-Oxocarboxylic acid metabolism - Corynebacterium pseudogenitalium
KEGG pathway cpsl01210
Organism: Corynebacterium pseudogenitalium (Prokaryotes > Bacteria > Actinomycetota > Corynebacterium)
Derived from the reference map by orthology, which does not show that the pathway is active here.
Only part of this genome's gene assignments is listed here.
Class: Pathway map

2-Oxocarboxylic acids, also called 2-oxo acids and alpha-keto acids, are the most elementary set of metabolites that includes pyruvate (2-oxopropanoate), 2-oxobutanoate, oxaloacetate (2-oxosuccinate) and 2-oxoglutarate. This diagram illustrates the architecture of chain extension and modification reaction modules for 2-oxocarboxylic acids. The chain extension module RM001 is a tricarboxylic pathway where acetyl-CoA derived carbon is used to extend the chain length by one. The chain modification modules RM002 (including RM032) and RM033, together with a reductive amination step (RC00006 or RC00036), generate basic and branched-chain amino acids, respectively. The modification module RM030 is used in the biosynthesis of glucosinolates, a class of plant secondary metabolites, for conversion to oxime followed by addition of thio-glucose moiety. Furthermore, the chain extension from 2-oxoadipate to 2-oxosuberate is followed by coenzyme B biosynthesis in methonogenic archaea.

Valine/isoleucine biosynthesis, pyruvate => valine / 2-oxobutanoate => isoleucine (module M00019, complete in this genome)
1) Pyruvate => (S)-2-Acetolactate. (S)-2-Acetolactate + CO2 <=> 2 Pyruvate (R00226, EC 2.2.1.6). Catalysed by acetolactate synthase I/II/III large subunit: KBP54_05140; acetolactate synthase I/III small subunit: ilvN (KBP54_05145).
2) (S)-2-Acetolactate <=> 3-Hydroxy-3-methyl-2-oxobutanoic acid (R05071, EC 1.1.1.86). Catalysed by ketol-acid reductoisomerase: ilvC (KBP54_05150).
3) 3-Hydroxy-3-methyl-2-oxobutanoic acid => (R)-2,3-Dihydroxy-3-methylbutanoate. (R)-2,3-Dihydroxy-3-methylbutanoate + NADP+ <=> 3-Hydroxy-3-methyl-2-oxobutanoic acid + NADPH + H+ (R04440, EC 1.1.1.86). Catalysed by ketol-acid reductoisomerase: ilvC.
  Alternative to steps 2-3: (S)-2-Acetolactate => (R)-2,3-Dihydroxy-3-methylbutanoate. (R)-2,3-Dihydroxy-3-methylbutanoate + NADP+ <=> (S)-2-Acetolactate + NADPH + H+ (R04439, EC 1.1.1.86). Catalysed by ketol-acid reductoisomerase: ilvC.
4) (R)-2,3-Dihydroxy-3-methylbutanoate => 3-Methyl-2-oxobutanoic acid. (R)-2,3-Dihydroxy-3-methylbutanoate <=> 3-Methyl-2-oxobutanoic acid + H2O (R04441, EC 4.2.1.9). Catalysed by dihydroxy-acid dehydratase: ilvD (KBP54_05125).
5) 3-Methyl-2-oxobutanoic acid <=> L-Valine. Reaction R01214.
6) New starting compound: 2-Oxobutanoate => (S)-2-Aceto-2-hydroxybutanoate. Pyruvate + 2-Oxobutanoate <=> (S)-2-Aceto-2-hydroxybutanoate + CO2 (R08648, EC 2.2.1.6). Catalysed by acetolactate synthase I/II/III large subunit: KBP54_05140; acetolactate synthase I/III small subunit: ilvN.
7) (S)-2-Aceto-2-hydroxybutanoate <=> (R)-3-Hydroxy-3-methyl-2-oxopentanoate (R05069, EC 1.1.1.86). Catalysed by ketol-acid reductoisomerase: ilvC.
8) (R)-3-Hydroxy-3-methyl-2-oxopentanoate => (R)-2,3-Dihydroxy-3-methylpentanoate. (R)-2,3-Dihydroxy-3-methylpentanoate + NADP+ <=> (R)-3-Hydroxy-3-methyl-2-oxopentanoate + NADPH + H+ (R05068, EC 1.1.1.86). Catalysed by ketol-acid reductoisomerase: ilvC.
9) (R)-2,3-Dihydroxy-3-methylpentanoate => (S)-3-Methyl-2-oxopentanoic acid. (R)-2,3-Dihydroxy-3-methylpentanoate <=> (S)-3-Methyl-2-oxopentanoic acid + H2O (R05070, EC 4.2.1.9). Catalysed by dihydroxy-acid dehydratase: ilvD.
10) (S)-3-Methyl-2-oxopentanoic acid <=> L-Isoleucine. Reaction R02199.

Leucine biosynthesis, 2-oxoisovalerate => 2-oxoisocaproate (module M00432, complete in this genome)
1) 3-Methyl-2-oxobutanoic acid + Acetyl-CoA => alpha-Isopropylmalate. alpha-Isopropylmalate + CoA <=> Acetyl-CoA + 3-Methyl-2-oxobutanoic acid + H2O (R01213, EC 2.3.3.13). Catalysed by 2-isopropylmalate synthase: leuA (KBP54_00775).
2) alpha-Isopropylmalate => (2R,3S)-3-Isopropylmalate. alpha-Isopropylmalate <=> 2-Isopropylmaleate + H2O (R03968, EC 4.2.1.33). Catalysed by 3-isopropylmalate/(R)-2-methylmalate dehydratase large subunit: leuC (KBP54_05240); 3-isopropylmalate/(R)-2-methylmalate dehydratase small subunit: leuD (KBP54_05245). Then: (2R,3S)-3-Isopropylmalate <=> 2-Isopropylmaleate + H2O (R04001, EC 4.2.1.33). Catalysed by 3-isopropylmalate/(R)-2-methylmalate dehydratase large subunit: leuC; 3-isopropylmalate/(R)-2-methylmalate dehydratase small subunit: leuD.
3) (2R,3S)-3-Isopropylmalate => 4-Methyl-2-oxopentanoate. (2R,3S)-3-Isopropylmalate + NAD+ <=> (2S)-2-Isopropyl-3-oxosuccinate + NADH + H+ (R04426, EC 1.1.1.85). Catalysed by 3-isopropylmalate dehydrogenase: KBP54_05180. Then: 4-Methyl-2-oxopentanoate + CO2 <=> (2S)-2-Isopropyl-3-oxosuccinate (R01652). Non-enzymatic.

Citrate cycle, first carbon oxidation, oxaloacetate => 2-oxoglutarate (module M00010, complete in this genome)
1) Oxaloacetate + Acetyl-CoA => Citrate. Reaction R00351.
2) Citrate => Isocitrate. Citrate <=> cis-Aconitate + H2O (R01325, EC 4.2.1.3). Catalysed by aconitate hydratase A / 2-methylisocitrate dehydratase: acnA (KBP54_05970). Then: Isocitrate <=> cis-Aconitate + H2O (R01900, EC 4.2.1.3). Catalysed by aconitate hydratase A / 2-methylisocitrate dehydratase: acnA. Alternatively: Citrate <=> Isocitrate (R01324, EC 4.2.1.3). Catalysed by aconitate hydratase A / 2-methylisocitrate dehydratase: acnA.
3) Isocitrate => 2-Oxoglutarate. Reaction R01899 then R00268 or R00267 or R00709.

Isoleucine biosynthesis, pyruvate => 2-oxobutanoate (module M00535, partly present)
1) Pyruvate => (R)-2-Methylmalate. Reaction R07399.
2) (R)-2-Methylmalate => 2-Methylmaleate. (R)-2-Methylmalate <=> 2-Methylmaleate + H2O (R03896, EC 4.2.1.35). Catalysed by 3-isopropylmalate/(R)-2-methylmalate dehydratase large subunit: leuC; 3-isopropylmalate/(R)-2-methylmalate dehydratase small subunit: leuD.
3) 2-Methylmaleate => D-erythro-3-Methylmalate. 2-Methylmaleate + H2O <=> D-erythro-3-Methylmalate (R03898, EC 4.2.1.35). Catalysed by 3-isopropylmalate/(R)-2-methylmalate dehydratase large subunit: leuC; 3-isopropylmalate/(R)-2-methylmalate dehydratase small subunit: leuD.
4) D-erythro-3-Methylmalate => 2-Oxobutanoate. 2-Oxobutanoate + CO2 + NADH + H+ <=> D-erythro-3-Methylmalate + NAD+ (R00994, EC 1.1.1.85). Catalysed by 3-isopropylmalate dehydrogenase: KBP54_05180.

Further reactions
  N-Acetyl-L-glutamate => N-Acetyl-L-glutamate 5-phosphate. ATP + N-Acetyl-L-glutamate <=> ADP + N-Acetyl-L-glutamate 5-phosphate (R02649, EC 2.7.2.8). Catalysed by acetylglutamate kinase: argB (KBP54_03165).
  N-Acetyl-L-glutamate 5-phosphate => N-Acetyl-L-glutamate 5-semialdehyde. N-Acetyl-L-glutamate 5-semialdehyde + Orthophosphate + NADP+ <=> N-Acetyl-L-glutamate 5-phosphate + NADPH + H+ (R03443, EC 1.2.1.38). Catalysed by N-acetyl-gamma-glutamyl-phosphate reductase: argC (KBP54_03155).
  4-Phospho-L-aspartate => L-Aspartate 4-semialdehyde. L-Aspartate 4-semialdehyde + Orthophosphate + NADP+ <=> 4-Phospho-L-aspartate + NADPH + H+ (R02291, EC 1.2.1.11). Catalysed by aspartate-semialdehyde dehydrogenase: KBP54_00790.
  2-Oxoglutarate <=> L-Glutamate. L-Alanine + 2-Oxoglutarate <=> Pyruvate + L-Glutamate (R00258, EC 2.6.1.2). Catalysed by alanine-synthesizing transaminase: KBP54_09905.
  2-Oxoglutarate => Succinyl-CoA. 2-Oxoglutarate + CoA + NAD+ <=> Succinyl-CoA + CO2 + NADH + H+ (R08549, EC 1.2.1.105). Catalysed by dihydrolipoyl dehydrogenase: lpdA (KBP54_01110); multifunctional 2-oxoglutarate metabolism enzyme: KBP54_04580.
  2-Oxoadipate => Glutaryl-CoA. 2-Oxoadipate + CoA + NAD+ <=> Glutaryl-CoA + CO2 + NADH + H+ (R01933, EC 1.2.1.-). Catalysed by dihydrolipoyl dehydrogenase: lpdA.
  Pyruvate => Acetyl-CoA. Pyruvate + CoA + NAD+ <=> Acetyl-CoA + CO2 + NADH + H+ (R00209, EC 1.2.1.104). Catalysed by pyruvate dehydrogenase E1 component: aceE (KBP54_07885); dihydrolipoyl dehydrogenase: lpdA; pyruvate dehydrogenase E2 component (dihydrolipoyllysine-residue acetyltransferase): sucB (KBP54_07625).
  (S)-2-Acetolactate => (R)-Acetoin. (S)-2-Acetolactate <=> (R)-Acetoin + CO2 (R02948, EC 4.1.1.5). Catalysed by acetolactate decarboxylase: budA (KBP54_02635).
  3-Methyl-2-oxobutanoic acid => 2-Methylpropanoyl-CoA. 3-Methyl-2-oxobutanoic acid + CoA + NAD+ <=> 2-Methylpropanoyl-CoA + CO2 + NADH + H+ (R01210, EC 1.2.1.25). Catalysed by dihydrolipoyl dehydrogenase: lpdA.
  (S)-3-Methyl-2-oxopentanoic acid => (S)-2-Methylbutanoyl-CoA. (S)-3-Methyl-2-oxopentanoic acid + CoA + NAD+ <=> (S)-2-Methylbutanoyl-CoA + CO2 + NADH + H+ (R03171, EC 1.2.1.25). Catalysed by dihydrolipoyl dehydrogenase: lpdA.
  alpha-Isopropylmalate => (2R,3S)-3-Isopropylmalate. (2R,3S)-3-Isopropylmalate <=> alpha-Isopropylmalate (R10170, EC 4.2.1.33). Catalysed by 3-isopropylmalate/(R)-2-methylmalate dehydratase large subunit: leuC; 3-isopropylmalate/(R)-2-methylmalate dehydratase small subunit: leuD.
  (2R,3S)-3-Isopropylmalate => 4-Methyl-2-oxopentanoate. (2R,3S)-3-Isopropylmalate + NAD+ <=> 4-Methyl-2-oxopentanoate + CO2 + NADH + H+ (R10052, EC 1.1.1.85). Catalysed by 3-isopropylmalate dehydrogenase: KBP54_05180.
  4-Methyl-2-oxopentanoate => 3-Methylbutanoyl-CoA. 4-Methyl-2-oxopentanoate + CoA + NAD+ <=> 3-Methylbutanoyl-CoA + CO2 + NADH + H+ (R01651, EC 1.2.1.25). Catalysed by dihydrolipoyl dehydrogenase: lpdA.
  2-(2'-Methylthio)ethylmalic acid <=> 3-(2'-Methylthio)ethylmalic acid (R08620, EC 4.2.1.170). Catalysed by 3-isopropylmalate/(R)-2-methylmalate dehydratase large subunit: leuC.
  2-(3'-Methylthio)propylmalic acid <=> 3-(3'-Methylthio)propylmalic acid (R08624, EC 4.2.1.170). Catalysed by 3-isopropylmalate/(R)-2-methylmalate dehydratase large subunit: leuC.
  2-(4'-Methylthio)butylmalic acid <=> 3-(4'-Methylthio)butylmalic acid (R08628, EC 4.2.1.170). Catalysed by 3-isopropylmalate/(R)-2-methylmalate dehydratase large subunit: leuC.
  2-(5'-Methylthio)pentylmalic acid <=> 3-(5'-Methylthio)pentylmalic acid (R08634, EC 4.2.1.170). Catalysed by 3-isopropylmalate/(R)-2-methylmalate dehydratase large subunit: leuC.
  2-(6'-Methylthio)hexylmalic acid <=> 3-(6'-Methylthio)hexylmalic acid (R08641, EC 4.2.1.170). Catalysed by 3-isopropylmalate/(R)-2-methylmalate dehydratase large subunit: leuC.
  2-(7'-Methylthio)heptylmalic acid <=> 3-(7'-Methylthio)heptylmalic acid (R08645, EC 4.2.1.170). Catalysed by 3-isopropylmalate/(R)-2-methylmalate dehydratase large subunit: leuC.

Modules complete in this genome
  Valine/isoleucine biosynthesis, pyruvate => valine / 2-oxobutanoate => isoleucine (M00019)
  Ornithine biosynthesis, glutamate => ornithine (M00028)
  Citrate cycle, first carbon oxidation, oxaloacetate => 2-oxoglutarate (M00010)
  Citrate cycle, second carbon oxidation, 2-oxoglutarate => oxaloacetate (M00011)
  Leucine biosynthesis, 2-oxoisovalerate => 2-oxoisocaproate (M00432)
  Pyruvate oxidation, pyruvate => acetyl-CoA (M00307)

Related pathways
  Citrate cycle (TCA cycle); Arginine biosynthesis; Alanine, aspartate and glutamate metabolism; Glycine, serine and threonine metabolism; Cysteine and methionine metabolism; Valine, leucine and isoleucine biosynthesis; Lysine biosynthesis; Lysine degradation; Pyruvate metabolism; Propanoate metabolism; Methane metabolism
